Pathway: Nitrotoluene degradation - Clostridium sp. BNL1100
KEGG pathway clb00633
Organism: Clostridium sp. BNL1100 (Prokaryotes > Bacteria > Clostridia > Clostridium)
Genes are placed on KEGG's reference pathway by orthology. The organism may not use every step.
Class: Metabolism > Xenobiotics biodegradation and metabolism

Reactions:
  2,4-Diamino-6-nitrotoluene <=> 2,4-Diamino-6-hydroxylaminotoluene (R08034, EC 1.2.7.1, 1.2.7.4). Catalysed by pyruvate ferredoxin oxidoreductase alpha subunit: Clo1100_4034; pyruvate ferredoxin oxidoreductase beta subunit: Clo1100_4033; pyruvate ferredoxin oxidoreductase delta subunit: Clo1100_4035; pyruvate ferredoxin oxidoreductase gamma subunit: Clo1100_4036; anaerobic carbon-monoxide dehydrogenase iron sulfur subunit: Clo1100_0798; anaerobic carbon-monoxide dehydrogenase catalytic subunit: Clo1100_1430, Clo1100_3687.
